KBase model GCF_000021925.1: Amino sugar and nucleotide sugar metabolism
Organism: Desulfitobacterium hafniense DCB-2
12 reactions and 13 genes.
The model file names no subsystems; reactions are grouped by the subsystem or pathway that their identifiers have in BiGG, VMH, KEGG or MetaCyc, so a group may be only a fragment of its pathway.

1. CDPglucose 4,6-hydro-lyase, EC 4.2.1.45
   CDP-glucose -> H2O + CDP-4-dehydro-6-deoxy-D-glucose  (cytosol)
   Genes: DHAF_RS20880

2. CTP:N-acetylneuraminate cytidylyltransferase, EC 2.7.7.43
   CTP + Neu5Ac -> PPi + H+ + CMP-N-acetylneuraminate  (cytosol)
   Genes: DHAF_RS08790

3. UDP-N-acetylmuramate:NADP+ oxidoreductase, EC 1.1.1.158, 1.3.1.98
   NADP + UDP-MurNAc <-> NADPH + H+ + UDP-N-acetylglucosamine enolpyruvate  (cytosol)
   Genes: DHAF_RS20255

4. Phosphoenolpyruvate:UDP-N-acetyl-D-glucosamine 1-carboxyvinyl-transferase, EC 2.5.1.7
   UDP-N-acetylglucosamine + Phosphoenolpyruvate <-> Phosphate + UDP-N-acetylglucosamine enolpyruvate  (cytosol)
   Genes: DHAF_RS23860 and DHAF_RS20250

5. chitobiose N-acetylglucosaminohydrolase, EC 3.2.1.52
   H2O + Chitobiose -> 2 N-Acetyl-D-glucosamine  (cytosol)
   Genes: DHAF_RS05460

6. Acetyl-CoA:D-glucosamine-1-phosphate N-acetyltransferase, EC 2.3.1.157
   Acetyl-CoA + D-Glucosamine1-phosphate -> CoA + H+ + N-Acetyl-D-glucosamine1-phosphate  (cytosol)
   Genes: DHAF_RS00475

7. UTP:N-acetyl-alpha-D-glucosamine-1-phosphate uridylyltransferase, EC 2.7.7.23
   UTP + N-Acetyl-D-glucosamine1-phosphate <-> PPi + UDP-N-acetylglucosamine  (cytosol)
   Genes: DHAF_RS00475

8. UDP-N-acetyl-D-glucosamine 2-epimerase, EC 3.2.1.183, 5.1.3.14
   H2O + UDP-N-acetylglucosamine -> UDP + N-Acetyl-D-mannosamine  (cytosol)
   Genes: DHAF_RS24030

9. UDP-N-acetyl-D-glucosamine 4-epimerase, EC 5.1.3.2, 5.1.3.7
   UDP-N-acetylglucosamine <-> UDP-N-acetyl-D-galactosamine  (cytosol)
   Genes: DHAF_RS22275 and DHAF_RS20860 and DHAF_RS04445

10. UDP-N-acetyl-D-glucosamine 2-epimerase, EC 5.1.3.14
   UDP-N-acetylglucosamine <-> UDP-N-acetyl-D-mannosamine  (cytosol)
   Genes: DHAF_RS24030

11. D-Glucosamine 1-phosphate 1,6-phosphomutase, EC 5.4.2.10
   D-Glucosamine1-phosphate <-> D-Glucosamine phosphate  (cytosol)
   Genes: DHAF_RS04205

12. D-glucosamine-6-phosphate aminohydrolase (ketol isomerizing), EC 3.5.99.6
   H2O + D-Glucosamine phosphate -> NH3 + D-fructose-6-phosphate  (cytosol)
   Genes: DHAF_RS07730

Genes: DHAF_RS20880, DHAF_RS08790, DHAF_RS24030, DHAF_RS22275, DHAF_RS20860, DHAF_RS04445, DHAF_RS07730, DHAF_RS20255, DHAF_RS23860, DHAF_RS20250, DHAF_RS05460, DHAF_RS00475, DHAF_RS04205